Cardiolipin Biosynthesis CL(i-13:0/a-21:0/a-13:0/i-17:0)[rac] (SMP0424667)

Organism: Mus musculus
Category: Metabolite Pathway / Metabolic

Summary
Cardiolipin (CL) is an important component of the inner mitochondrial membrane where it constitutes about 20% of the total lipid composition. It is essential for the optimal function of numerous enzymes that are involved in mitochondrial energy metabolism (Wikipedia). Cardiolipin biosynthesis occurs mainly in the mitochondria, but there also exists an alternative synthesis route for CDP-diacylglycerol that takes place in the endoplasmic reticulum. This second route may supplement this pathway. All membrane-localized enzymes are coloured dark green in the image. First, dihydroxyacetone phosphate (or glycerone phosphate) from glycolysis is used by the cytosolic enzyme glycerol-3-phosphate dehydrogenase [NAD(+)] to synthesize sn-glycerol 3-phosphate. Second, the mitochondrial outer membrane enzyme glycerol-3-phosphate acyltransferase esterifies an acyl-group to the sn-1 position of sn-glycerol 3-phosphate to form 1-acyl-sn-glycerol 3-phosphate (lysophosphatidic acid or LPA). Third, the enzyme 1-acyl-sn-glycerol-3-phosphate acyltransferase converts LPA into phosphatidic acid (PA or 1,2-diacyl-sn-glycerol 3-phosphate) by esterifying an acyl-group to the sn-2 position of the glycerol backbone. PA is then transferred to the inner mitochondrial membrane to continue cardiolipin synthesis. Fourth, magnesium-dependent phosphatidate cytidylyltransferase catalyzes the conversion of PA into CDP-diacylglycerol. Fifth, CDP-diacylglycerol--glycerol-3-phosphate 3-phosphatidyltransferase synthesizes phosphatidylglycerophosphate (PGP). Sixth, phosphatidylglycerophosphatase and protein-tyrosine phosphatase dephosphorylates PGP to form phosphatidylglycerol (PG). Last, cardiolipin synthase catalyzes the synthesis of cardiolipin by transferring a phosphatidyl group from a second CDP-diacylglycerol to PG. It requires a divalent metal cation cofactor.

Reactions among these elements
1. Dihydroxyacetone phosphate + NADH => Glycerol 3-phosphate + NAD; enzyme: Glycerol-3-phosphate dehydrogenase [NAD(+)], cytoplasmic (Gpd1)
2. Isotridecanoyl-CoA + Glycerol 3-phosphate => Coenzyme A + LysoPA(i-13:0/0:0); enzyme: Glycerol-3-phosphate acyltransferase
3. LysoPA(i-13:0/0:0) + Anteisoheneicosanoyl-CoA => PA(i-13:0/a-21:0) + Coenzyme A; enzyme: 1-Acyl-sn-glycerol-3-phosphate acyltransferase epsilon
4. Cytidine triphosphate + PA(i-13:0/a-21:0) => Pyrophosphate + CDP-DG(i-13:0/a-21:0); enzyme: Phosphatidate cytidylyltransferase 2
5. CDP-DG(i-13:0/a-21:0) + Glycerol 3-phosphate => PGP(i-13:0/a-21:0) + Cytidine monophosphate; enzyme: CDP-diacylglycerol--glycerol-3-phosphate 3-phosphatidyltransferase, mitochondrial

Proteins
Glycerol-3-phosphate dehydrogenase [NAD(+)], cytoplasmic (Gpd1, P13707); Glycerol-3-phosphate dehydrogenase [NAD(+)], cytoplasmic (Gpd1, Q5DTS5); 1-Acyl-sn-glycerol-3-phosphate acyltransferase epsilon (Agpat5, Q9D1E8); 1-acyl-sn-glycerol-3-phosphate acyltransferase epsilon (Agpat5, Q8CGN6); Phosphatidate cytidylyltransferase 2 (Cds2, Q99L43); Phosphatidate cytidylyltransferase 2 (Cds2, Q6NSU1); CDP-diacylglycerol--glycerol-3-phosphate 3-phosphatidyltransferase, mitochondrial (Pgs1, Q8BHF7); CDP-diacylglycerol--glycerol-3-phosphate 3-phosphatidyltransferase, mitochondrial (Pgs1, Q8R4R7); Phosphatidylglycerophosphatase and protein-tyrosine phosphatase 1 (Ptpmt1, Q66GT5); Phosphatidylglycerophosphatase and protein-tyrosine phosphatase 1 (Ptpmt1, Q9D622); Glycerol-3-phosphate acyltransferase; Cardiolipin synthase

Genes in the diagram
Gpam, Crls1

Metabolites
Anteisoheneicosanoyl-CoA; CDP-DG(a-13:0/i-17:0); CDP-DG(i-13:0/a-21:0); Coenzyme A; Cytidine monophosphate; Cytidine triphosphate; Dihydroxyacetone phosphate; Glycerol 3-phosphate; Hydrogen Ion; Isotridecanoyl-CoA; LysoPA(i-13:0/0:0); NAD; NADH; PA(i-13:0/a-21:0); PG(16:0/16:0); PGP(i-13:0/a-21:0); Phosphate; Pyrophosphate; Water

References
PMID 3027100, PMID 3755721, PMID 3015943, PMID 1721057, PMID 16682971, PMID 16141072